Pathway: Two-component system - Wolbachia endosymbiont of Drosophila innubila
KEGG pathway weh02020
Organism: Wolbachia endosymbiont of Drosophila innubila (Prokaryotes > Bacteria > Alphaproteobacteria > Wolbachia)
The steps and any description are KEGG's general ones. This genome's genes are matched to them by orthology.
Class: Environmental Information Processing > Signal transduction

Two-component signal transduction systems enable bacteria to sense, respond, and adapt to changes in their environment or in their intracellular state. Each two-component system consists of a sensor protein-histidine kinase (HK) and a response regulator (RR). In the prototypical two-component pathway, the sensor HK phosphorylates its own conserved His residue in response to a signal(s) in the environment. Subsequently, the phosphoryl group of HK is transferred onto a specific Asp residue on the RR. The activated RR can then effect changes in cellular physiology, often by regulating gene expression. Two-component pathways thus often enable cells to sense and respond to stimuli by inducing changes in transcription.

## Interactions and regulation (reference wiring, genes placed by orthology)
J4T77_06515 [pleC] activates J4T77_01075 [pleD] by phosphorylation.
J4T77_01075 [pleD] is linked to 3',5'-Cyclic diGMP (relation type not given).

## Genes
J4T77_01835: substrate-binding domain-containing protein [K02040]
J4T77_04215: DegQ family serine endoprotease [K04771; EC 3.4.21.107]
J4T77_01485: COX15/CtaA family protein [K02259; EC 1.17.99.9]
dnaA (J4T77_00005): chromosomal replication initiator protein DnaA [K02313]
J4T77_06705: glutamine synthetase [K01915; EC 6.3.1.2]
J4T77_06515: HAMP domain-containing histidine kinase [K07716; EC 2.7.13.3]
J4T77_01075: PleD family two-component system response regulator [K02488; EC 2.7.7.65]
petA (J4T77_06000): ubiquinol-cytochrome c reductase iron-sulfur subunit [K00411; EC 7.1.1.8]
J4T77_04675: cytochrome b/b6 [K00412]
J4T77_04665: cytochrome c1 [K00413]
J4T77_04030: c-type cytochrome [K08738]
cydB (J4T77_03760): cytochrome d ubiquinol oxidase subunit II [K00426; EC 7.1.1.7]
J4T77_00325: TolC family protein [K12340]

## Compounds on the reference map, across all species
Oxygen; Orthophosphate; L-Glutamate; D-Glucose; Manganese; Oxaloacetate; Zinc cation; Succinate; L-Aspartate; L-Glutamine; Copper; Nitrite; D-Glucose 6-phosphate; Fumarate; (S)-Malate; Citrate; Acetoacetate; CO; Potassium cation; Nitrate; Hydrogen; Nickel; Magnesium cation; Ubiquinone; Nitric oxide; L-Noradrenaline; Nitrogen; L-Adrenaline; Menaquinone; L-Fucose; Trimethylamine N-oxide; Bacitracin; Tetrathionate; (3R)-3-Hydroxydodecanoyl-[acyl-carrier protein]; 2-Demethylmenaquinone; Fe-enterobactin; Vancomycin; Lead; Polymyxin B; N-(3-(S)-Hydroxybutyryl)homoserine lactone; 3-Hydroxy-palmitic acid methyl ester; Ramoplanin A2; Colistin sulfate; Fe3+; AI-2; 3',5'-Cyclic diGMP; CAI-1; 12-Methyltetradecanoic acid; cis-11-Methyl-2-dodecenoic acid; AIP-1; CSP; AIP-2; AIP-3; AIP-4; AgrD1 peptide

## Related pathways
Oxidative phosphorylation; Peptidoglycan biosynthesis; Nitrogen metabolism; Bacterial secretion system
